PWY-8425 in an organism or community that the file does not name
Subsystem of BY (cumbof/muODE), a genome-scale metabolic model of an organism or community that the file does not name. It holds 9 reactions and 2 genes.

1. (3R)-3-Hydroxyacyl-CoA:NADP+ oxidoreductase, EC 1.1.1.36
   NADP + (R)-3-Hydroxyacyl-CoA <-> H+ + NADPH + 3-Oxoacyl-CoA  (cytosol)
   Genes: CM170637_1_2131 or CM170637_1_4977

2. 3_Hydroxybutyryl_CoA_reductase, EC 1.1.1.36
   NAD + M_3_Hydroxybutyryl_CoA <-> 2 H+ + NADH + Acetoacetyl-CoA  (cytosol)
   Genes: CM170637_1_2131 or CM170637_1_4977

3. (R)-3-Hydroxybutanoyl-CoA:NADP+ oxidoreductase, EC 1.1.1.36
   H+ + NADPH + Acetoacetyl-CoA -> NADP + (R)-3-Hydroxybutanoyl-CoA  (cytosol)
   Genes: CM170637_1_2131 or CM170637_1_4977

4. (S)-3-Hydroxybutanoyl-CoA:NADP+ oxidoreductase, EC 1.1.1.36
   2 H+ + NADPH + Acetoacetyl-CoA -> NADP + 3-Hydroxybutanoyl-CoA  (cytosol)
   Genes: CM170637_1_2131 or CM170637_1_4977

5. (3R)-3-Hydroxyacyl-CoA:NADP+ oxidoreductase, EC 1.1.1.36
   H+ + NADPH + 3-Oxodecanoyl-CoA <-> NADP + (R)-Hydroxydecanoyl-CoA  (cytosol)
   Genes: CM170637_1_2131 or CM170637_1_4977

6. (R)-Hydroxyacyl-CoA:NADP oxidoreductase, EC 1.1.1.36
   H+ + NADPH + 3-Oxododecanoyl-CoA <-> NADP + (R)-3-Hydroxydodecanoyl-CoA  (cytosol)
   Genes: CM170637_1_2131 or CM170637_1_4977

7. (3R)-3-Hydroxyacyl-CoA:NADP+ oxidoreductase, EC 1.1.1.36
   H+ + NADPH + 3-Oxotetradecanoyl-CoA <-> NADP + (R)-3-hydroxytetradecanoyl-coa  (cytosol)
   Genes: CM170637_1_2131 or CM170637_1_4977

8. (3R)-3-Hydroxyacyl-CoA:NADP+ oxidoreductase, EC 1.1.1.36
   H+ + NADPH + 3-Oxohexanoyl-CoA <-> NADP + (R)-Hydroxyhexanoyl-CoA  (cytosol)
   Genes: CM170637_1_2131 or CM170637_1_4977

9. (3R)-3-Hydroxyacyl-CoA:NADP+ oxidoreductase, EC 1.1.1.36
   H+ + NADPH + 3-Oxooctanoyl-CoA <-> NADP + (R)-Hydroxyoctanoyl-CoA  (cytosol)
   Genes: CM170637_1_2131 or CM170637_1_4977